One subsystem of model (Unsaif/metabolic_modelling_advancements), a genome-scale metabolic model of an organism or community that the file does not name: 10 reactions and 10 genes.
The model file names no subsystems; reactions are grouped by the subsystem or pathway that their identifiers have in BiGG, VMH, KEGG or MetaCyc, so a group may be only a fragment of its pathway.

- Acetate + ATP <=> Acetyl phosphate + ADP in the cytosol. Acetate kinase (EC 2.7.2.15), encoded by NP_214923.1.
- Acetyl-CoA + Phosphate <=> Acetyl phosphate + CoA in the cytosol. Phosphotransacetylase (EC 2.3.1.8), encoded by NP_214922.1.
- Acetate + ATP + CoA => Acetyl-CoA + AMP + Diphosphate in the cytosol. Acetyl-CoA synthetase (EC 6.2.1.1), encoded by NP_218184.1.
- Acetaldehyde + CoA + NAD+ <=> Acetyl-CoA + H+ + NADH in the cytosol. Acetaldehyde dehydrogenase (acetylating) (EC 1.2.1.10), encoded by NP_218052.1.
- Acetol + H+ + NADPH => (S)-Propane-1,2-diol + NADP+ in the cytosol. Aldose reductase (acetol), no gene assigned.
- FAD + L-Malate => FADH2 + Oxaloacetate in the cytosol. (S)-Malate:(acceptor) oxidoreductase (EC 1.1.5.4), encoded by NP_217368.1.
- L-Lactate + 2 Ferricytochrome c => Pyruvate + 2 Ferrocytochrome c C42H53FeN8O6S2 in the cytosol. L LACD, encoded by NP_215208.1.
- H+ + Pyruvate => Acetaldehyde + CO2 in the cytosol. Pyruvate decarboxylase (EC 4.1.1.1), encoded by YP_177699.1.
- Acetaldehyde + H+ + NADH => Ethanol + NAD+ in the cytosol. Alcohol dehydrogenase  reverse rxn  acetaldehyde   ethanol (EC 1.1.1.71), encoded by NP_216378.1.
- Ethanol + NAD+ <=> Acetaldehyde + H+ + NADH in the cytosol. Alcohol dehydrogenase (ethanol) (EC 1.1.1.71), encoded by NP_216378.1 or NP_217602.1 or YP_177754.1.

Subsystem: Pyruvate metabolism